1284686.3 (emmamglass/ProbioticsAndWomensHealth): Glycolysis / Gluconeogenesis
Organism: Anaerococcus lactolyticus S7-1-13
26 reactions and 31 genes.
The model file names no subsystems; reactions are grouped by the subsystem or pathway that their identifiers have in BiGG, VMH, KEGG or MetaCyc, so a group may be only a fragment of its pathway.
Identifiers like apr:Apre_0179 are KEGG genes, often of other species, which seem to stand in for this genome's matching genes.

reaction | equation | compartment | EC | gene rule | PMID
2-Phospho-D-glycerate 2,3-phosphomutase | 3-Phosphoglycerate ⇌ 2-Phospho-D-glycerate | cytosol | 5.4.2.1, 5.4.2.11, 5.4.2.12 | apr:Apre_0179 | -
14-3-2-protein | 2-Phospho-D-glycerate ⇌ H2O + Phosphoenolpyruvate | cytosol | 4.2.1.11 | apr:Apre_0768 | -
ATP:pyruvate 2-O-phosphotransferase | ADP + Phosphoenolpyruvate + H+ ⇌ ATP + Pyruvate | cytosol | 2.7.1.40 | apr:Apre_0677 | -
pyruvate synthase | CoA + Pyruvate + 2 Oxidizedferredoxin ⇌ CO2 + Acetyl-CoA + H+ + 2 Reducedferredoxin | cytosol | 1.2.7.-, 1.2.7.1 | apr:Apre_1042 | -
(S)-Lactate:NAD+ oxidoreductase | NAD + L-Lactate ⇌ NADH + Pyruvate + H+ | cytosol | 1.1.1.27 | phar:NCTC13077_01270 or apr:Apre_1065 | -
Gtp:Oxaloacetate Carboxy-Lyase (Adding Gtp;Phosphoenolpyruvate-Forming) | Oxaloacetate + GTP ⇌ CO2 + GDP + Phosphoenolpyruvate | cytosol | 4.1.1.32 | tbz:BK011_03200 | -
ALCOHOL-DEHYDROG-RXN | Ethanol + NAD ⇌ Acetaldehyde + NADH + H+ | cytosol | 1.1.1.1, 1.1.1.71 | ock:EXM22_12425 | -
Aldehyde Dehydrogenase, Putative (Aldh) | H2O + NAD + Acetaldehyde ⇌ NADH + Acetate + 2 H+ | cytosol | 1.2.1.3, 1.2.1.5 | apr:Apre_0503 | -
3-PGK | ATP + 3-Phosphoglycerate ⇌ 1,3-Bisphospho-D-glycerate + ADP | cytosol | 2.7.2.3 | dsd:GD606_04755 | -
3-phosphoglyceraldehyde dehydrogenase | NAD + Phosphate + Glyceraldehyde3-phosphate ⇌ NADH + H+ + 1,3-Bisphospho-D-glycerate | cytosol | 1.2.1.12, 1.2.1.59 | apr:Apre_0765 | -
Itp:Oxaloacetate Carboxy-Lyase (Adding Itp; Phosphoenolpyruvate-Forming) | Oxaloacetate + ITP → CO2 + Phosphoenolpyruvate + IDP | cytosol | 4.1.1.32 | tbz:BK011_03200 | -
Phosphoglucomutase | Glucose-1-phosphate ⇌ D-glucose-6-phosphate | cytosol | 5.4.2.2, 5.4.2.5 | sll:SLITO_v1c08020 | -
Glucose-6-Phosphate Isomerase | D-glucose-6-phosphate ⇌ beta-D-Glucose 6-phosphate | cytosol | 5.1.3.15, 5.3.1.9 | sbag:UW38_C0001G0848 or apr:Apre_1658 | -
Salicin 6-phosphate glucohydrolase | Salicin-6P + H2O ⇌ Saligenin + beta-D-Glucose 6-phosphate | cytosol | 3.2.1.86 | cbe:Cbei_4805 or apr:Apre_1584 or jar:G7057_04395 or rgn:RGna_04790 or sof:NCTC11214_02786 | -
Arbutin 6-phosphate glucohydrolase | Arbutin-6P + H2O ⇌ Quinol + beta-D-Glucose 6-phosphate | cytosol | 3.2.1.86 | cbe:Cbei_4805 or apr:Apre_1584 or jar:G7057_04395 or rgn:RGna_04790 or sof:NCTC11214_02786 | -
Glucose-6-Phosphate Isomerase | beta-D-Glucose 6-phosphate ⇌ D-fructose-6-phosphate | cytosol | 5.3.1.9 | apr:Apre_1658 | -
Glucokinase | ATP + beta-D-Glucose ⇌ ADP + H+ + beta-D-Glucose 6-phosphate | cytosol | 2.7.1.1, 2.7.1.2 | myl:C3E77_01360 or apr:Apre_0894 | -
ATP:alpha-D-glucose 6-phosphotransferase | ATP + ALPHA-D-GLUCOSE ⇌ ADP + H+ + 6-O-phosphonato-alpha-D-glucopyranose | cytosol | 2.7.1.1, 2.7.1.2 | myl:C3E77_01360 or apr:Apre_0894 | -
RXN-6182 | 6-O-phosphonato-alpha-D-glucopyranose ⇌ 6-O-phosphonato-beta-D-fructofuranose | cytosol | 5.3.1.9 | apr:Apre_1658 | -
6-phosphofructokinase | ATP + 6-O-phosphonato-beta-D-fructofuranose ⇌ ADP + H+ + 1,6-di-O-phosphonato-beta-D-fructofuranose | cytosol | 2.7.1.11 | apr:Apre_0676 or apr:Apre_1588 | -
1,6-Diphosphofructose aldolase | 1,6-di-O-phosphonato-beta-D-fructofuranose ⇌ Glycerone-phosphate + Glyceraldehyde3-phosphate | cytosol | 4.1.2.13 | phar:NCTC13077_01373 or apr:Apre_0749 | -
Triosephosphate Isomerase | Glyceraldehyde3-phosphate ⇌ Glycerone-phosphate | cytosol | 5.3.1.1 | apr:Apre_0767 or cazo:G3A45_03250 | -
D-fructose 1,6-diphosphatase | H2O + 1,6-di-O-phosphonato-beta-D-fructofuranose ⇌ Phosphate + 6-O-phosphonato-beta-D-fructofuranose | cytosol | 3.1.3.11 | apr:Apre_0443 | -
Protein-N(pai)-phosphohistidine:sugar N(pai)-phosphotransferase | Protein N-pros-phosphohistidine + ALPHA-D-GLUCOSE ⇌ Protein histidine + 6-O-phosphonato-alpha-D-glucopyranose | cytosol | 2.7.1.69 | cbb:CLD_0462 or apr:Apre_0218 or phx:KGNDJEFE_00644 | -
Protein-N(pai)-phosphohistidine:sugar N(pai)-phosphotransferase | Salicin + Protein N-pros-phosphohistidine ⇌ Salicin-6P + Protein histidine | cytosol | 2.7.1.69 | apr:Apre_0218 or phx:KGNDJEFE_00644 | -
Protein-N(pai)-phosphohistidine:sugar N(pai)-phosphotransferase | Ursin + Protein N-pros-phosphohistidine ⇌ Arbutin-6P + Protein histidine | cytosol | 2.7.1.69 | apr:Apre_0218 or phx:KGNDJEFE_00644 | -